Nucleotides in an organism or community that the file does not name
Subsystem of SRR9275132.asm1 (Gibbons-Lab/2021_microbiome_course_data), a genome-scale metabolic model of an organism or community that the file does not name. It holds 8 reactions and 10 genes.
The model file names no subsystems; reactions are grouped by the subsystem or pathway that their identifiers have in BiGG, VMH, KEGG or MetaCyc, so a group may be only a fragment of its pathway.

reaction | equation | compartment | EC | gene rule | PMID
ADKd: Adenylate kinase (d form) | DAMP + DATP <=> 2 DADP | cytosol | - | k141_131_9 | -
ADPGLC: ADPglucose diphosphatase | ADPglucose + H2O => AMP + D-Glucose 1-phosphate + 2 H+ | cytosol | 3.6.1.13, 3.6.1.21, 3.6.1.9 | k141_464_54 | -
BPNT2: 3'-Phospho-5'-adenylyl sulfate 3'-phosphohydrolase | H2O + 3'-Phosphoadenylyl sulfate => Adenosine 5'-phosphosulfate + Phosphate | cytosol | 3.1.3.7 | k141_135_24 | -
CPK1: Adenylate kinase | CMP + CTP <=> 2 CDP | cytosol | - | k141_131_9 | -
CYTK2_1: Adenylate kinase | CTP + DCMP <=> CDP + DCDP | cytosol | - | k141_131_9 | -
NDP8: Nucleoside-diphosphatase (dUDP) | DUDP + H2O => DUMP + H+ + Phosphate | cytosol | 3.6.1.23 | k141_730_2 | -
NDPK10: Nucleoside-diphosphate kinase (ATP dIDP) | ATP + DIDP; 2'-deoxyinosine-5'-diphosphate(3-) <=> ADP + DITP(4-) | cytosol | 2.7.4.6 | k141_192_1 or k141_543_67 or k141_702_11 | -
SADT: Sulfate adenylyltransferase | ATP + H+ + Sulfate => Adenosine 5'-phosphosulfate + Diphosphate | cytosol | 2.7.7.4 | k141_135_26 or (k141_135_27 and k141_135_28) | -